One subsystem of AGORA2 Leptotrichia wadei KA00185, a genome-scale metabolic model of Leptotrichia wadei KA00185, version 2.01: 110 reactions and 103 genes.
Reactions are grouped by the subsystem they have in other AGORA2 strains.

- ATP + Water -> ADP + proton + hydrogenphosphate in the cytoplasm. Demand for ATP, Cytosolic, no gene assigned.
- -> DNA replication in the cytoplasm. DNA replication, encoded by HMPREF3180_RS08835 and HMPREF3180_RS00990 and unknown gene and HMPREF3180_RS00115 and HMPREF3180_RS06020 and HMPREF3180_RS00060 and HMPREF3180_RS00750 and HMPREF3180_RS01260 and HMPREF3180_RS07275 and unknown gene and HMPREF3180_RS10915 and unknown gene and HMPREF3180_RS00155 and unknown genes and HMPREF3180_RS10875 and unknown gene and (HMPREF3180_RS01335 or HMPREF3180_RS04665) and HMPREF3180_RS05315 and HMPREF3180_RS02730 and HMPREF3180_RS10870 and unknown gene and HMPREF3180_RS04975.
- -> Protein biosynthesis in the cytoplasm. Protein biosynthesis, encoded by HMPREF3180_RS00965 and HMPREF3180_RS00960 and HMPREF3180_RS04480 and HMPREF3180_RS02095 and HMPREF3180_RS04065 and HMPREF3180_RS04840 and HMPREF3180_RS08965 and HMPREF3180_RS04400 and HMPREF3180_RS01110 and HMPREF3180_RS05415 and HMPREF3180_RS01565 and HMPREF3180_RS03030 and HMPREF3180_RS05425 and HMPREF3180_RS06535 and HMPREF3180_RS02395 and HMPREF3180_RS07170 and HMPREF3180_RS01125 and HMPREF3180_RS02875 and HMPREF3180_RS07850 and HMPREF3180_RS11180 and HMPREF3180_RS01570 and HMPREF3180_RS00095 and HMPREF3180_RS03925 and HMPREF3180_RS01540 and HMPREF3180_RS00100 and HMPREF3180_RS10480 and unknown gene and HMPREF3180_RS01515 and HMPREF3180_RS01575 and HMPREF3180_RS01580 and HMPREF3180_RS04425 and HMPREF3180_RS03405 and HMPREF3180_RS01645 and HMPREF3180_RS01555 and HMPREF3180_RS11195 and HMPREF3180_RS01595 and unknown gene and HMPREF3180_RS01505 and HMPREF3180_RS07260 and HMPREF3180_RS01500 and HMPREF3180_RS02710 and HMPREF3180_RS10905 and HMPREF3180_RS01525 and HMPREF3180_RS01535 and HMPREF3180_RS04800 and HMPREF3180_RS00930 and HMPREF3180_RS03035 and HMPREF3180_RS00105 and HMPREF3180_RS01495 and HMPREF3180_RS10475 and HMPREF3180_RS09405 and HMPREF3180_RS05150 and HMPREF3180_RS01520 and HMPREF3180_RS00755 and HMPREF3180_RS01590 and HMPREF3180_RS02105 and HMPREF3180_RS02100 and HMPREF3180_RS08465 and HMPREF3180_RS01255 and HMPREF3180_RS09740 and HMPREF3180_RS04085 and HMPREF3180_RS02120 and HMPREF3180_RS11165 and HMPREF3180_RS01560 and HMPREF3180_RS06860 and HMPREF3180_RS06445 and HMPREF3180_RS01585 and HMPREF3180_RS03410 and HMPREF3180_RS06340 and HMPREF3180_RS01510 and HMPREF3180_RS00955 and HMPREF3180_RS01550 and HMPREF3180_RS00745 and HMPREF3180_RS01545 and HMPREF3180_RS01625 and HMPREF3180_RS02110 and HMPREF3180_RS01530.
- -> RNA transcription in the cytoplasm. RNA transcription, encoded by unknown gene and HMPREF3180_RS02115 and (HMPREF3180_RS02615 or HMPREF3180_RS04740) and HMPREF3180_RS00995 and HMPREF3180_RS01150 and HMPREF3180_RS00970 and HMPREF3180_RS00975 and HMPREF3180_RS10900 and HMPREF3180_RS05765 and HMPREF3180_RS09770 and unknown genes and HMPREF3180_RS05510.
Boundary reactions, cytoplasm, leaves the system: 4-Hydroxy-benzyl alcohol; 5-deoxyribose; Hydroquinone; Biotin.
Boundary reactions, cytoplasm, both ways: 4,5-dihydroxy-2,3-pentanedione; Produced biomass.
Boundary reactions, extracellular, both ways: meso-2,6-Diaminoheptanedioate; Acetate; Acetaldehyde; N-acetyl-D-glucosamine; L-alanine; L-alanyl-L-aspartate; L-alanyl-L-glutamine; L-alanyl-L-glutamate; L-alanylglycine; L-alanyl-L-histidine; L-alanyl-L-leucine; L-alanyl-L-threonine; Arbutin; L-arginine; Arsenobetaine; Biotin; calcium(2+); Cadmium; cellobiose; L-cysteinylglycine; Chloride; Carbon dioxide; Co2+; chromate; crotonobetaine; Cu2+; Ethanol; Fe2+; Fe3+; Folate; Formate; D-Fructose; Fumarate; galactitol; D-Glucosamine; gamma-butyrobetaine; D-glucose; L-glutamine; L-glutamate; Glycine; Glycyl-L-asparagine; Glycyl-L-aspartate; glycine betaine; Gly-Cys; Glycyl-L-glutamine; Glycyl-L-glutamate; Glycylleucine; Glycyl-L-methionine; Glycylphenylalanine; Glycylproline; Glycyl-L-tyrosine; proton; Water; Bicarbonate; Hg2+; Hypoxanthine; L-isoleucine; potassium; D-lactate; L-lactate; Lactose; L-leucine; Maltose; D-Mannose; D-Methionine; L-methionine; L-methionyl-L-alanine; L-methionine-R-sulfoxide; L-Methionine Sulfoxide; magnesium; Mn2+; D-Mannitol; Menaquinone 7; Sodium; Nicotinate; Ammonium; O2; octadecanoate (n-C18:0); Ornithine; Lead; L-phenylalanine; Protoheme; hydrogenphosphate; (R)-Pantothenate; L-proline; Salicin; D-glucitol; L-serine; Siroheme; sulfate; Spermidine; Succinate; Sucrose; Thiamin; Trehalose; thiosulfate(2-); tetradecanoate (n-C14:0); L-tyrosine; L-valine; Zinc.

Subsystem: Exchange/demand reaction